model_updatedBiggDatabase (BioSystemsUM/bit-analysis): genome-scale metabolic model of an organism or community that the file does not name
File model_Mtuberculosis_selected_permissive.xml in the GitHub repository BioSystemsUM/bit-analysis.

The model has 1291 reactions, 1465 metabolites and 589 genes. Metabolites by compartment: cytosol 953, periplasm 171, outside 155, extracellular space 142, thylakoid 12, thylakoid membrane 8, lysosome 7, peroxisome/glyoxysome 7, carboxyzome 6, cytosolic membrane 2, cytochrome complex 2.
The model file names no subsystems; reactions are grouped by the subsystem or pathway that their identifiers have in BiGG, VMH, KEGG or MetaCyc, so a group may be only a fragment of its pathway.

Subsystems (reactions, genes):
- Reactions with no subsystem: 845, 541
- Transport: 352, 74
- Exchange and demand reactions: 92, 0
- Porphyrin and chlorophyll metabolism: 2, 1